KBase model GCF_000010605.1: Folate biosynthesis
Organism: Streptomyces griseus subsp. griseus NBRC 13350
13 reactions and 11 genes.
The model file names no subsystems; reactions are grouped by the subsystem or pathway that their identifiers have in BiGG, VMH, KEGG or MetaCyc, so a group may be only a fragment of its pathway.

- L-Glutamine + Chorismate <-> L-Glutamate + ADC in the cytosol. chorismate:L-glutamine aminotransferase (EC 2.6.1.85), encoded by SGR_RS18425 or SGR_RS29915.
- ATP + L-Glutamate + Dihydropteroate -> ADP + Phosphate + H+ + Dihydrofolate in the cytosol. 7,8-dihydropteroate:L-glutamate ligase (ADP-forming) (EC 6.3.2.12, 6.3.2.17), encoded by SGR_RS24555.
- ATP + L-Glutamate + Tetrahydrofolate -> ADP + Phosphate + H+ + THF-L-glutamate in the cytosol. Tetrahydrofolate:L-glutamate gamma-ligase (ADP-forming) (EC 6.3.2.17), encoded by SGR_RS24555.
- ADC -> Pyruvate + H+ + ABEE in the cytosol. 4-amino-4-deoxychorismate pyruvate-lyase (EC 4.1.3.38), encoded by SGR_RS25205 and SGR_RS29920 and SGR_RS28530.
- ABEE + 2-Amino-4-hydroxy-6-hydroxymethyl-7-8-dihydropteridinediphosphate -> PPi + H+ + Dihydropteroate in the cytosol. 2-amino-4-hydroxy-6-hydroxymethyl-7,8-dihydropteridine-diphosphate:4-aminobenzoate 2-amino-4-hydroxydihydropteridine-6-methenyltransferase (EC 2.5.1.15), encoded by SGR_RS20320.
- ABEE + 6-hydroxymethyl dihydropterin <-> H2O + Dihydropteroate in the cytosol. 2-amino-4-hydroxy-6-hydroxymethyl-7,8-dihydropteridine:4-aminobenzoate 2-amino-4-hydroxydihydropteridine-6-methenyltransferase (EC 2.5.1.15), encoded by SGR_RS20320.
- H2O + GTP -> Formamidopyrimidine nucleoside triphosphate in the cytosol. GTP 8,9-hydrolase (EC 3.5.4.16), encoded by SGR_RS20295.
- H2O + Formamidopyrimidine nucleoside triphosphate <-> Formate + H+ + 2,5-Diaminopyrimidine nucleoside triphosphate in the cytosol. formamidopyrimidine nucleoside triphosphate amidohydrolase (EC 3.5.4.16), encoded by SGR_RS20295.
- 2,5-Diaminopyrimidine nucleoside triphosphate <-> 2,5-Diamino-6-(5'-triphosphoryl-3',4'-trihydroxy-2'-oxopentyl)- amino-4-oxopyrimidine in the cytosol. 2,5-Diaminopyrimidine nucleoside triphosphate mutase (EC 3.5.4.16), encoded by SGR_RS20295.
- 2,5-Diamino-6-(5'-triphosphoryl-3',4'-trihydroxy-2'-oxopentyl)- amino-4-oxopyrimidine -> H2O + 7,8-Dihydroneopterin 3'-triphosphate in the cytosol. 2-Amino-4-hydroxy-6-(erythro-1,2,3-trihydroxypropyl) dihydropteridine triphosphate hydrolase (EC 3.5.4.16), encoded by SGR_RS20295.
- 3 H2O + 7,8-Dihydroneopterin 3'-triphosphate -> 3 Phosphate + 3 H+ + Dihydroneopterin in the cytosol. 2-Amino-4-hydroxy-6-(erythro-1,2,3-trihydroxypropyl) dihydropteridine triphosphate phosphohydrolase (alkaline optimum) (EC 3.1.3.1), encoded by SGR_RS29630.
- Dihydroneopterin <-> Glycolaldehyde + 6-hydroxymethyl dihydropterin in the cytosol. 2-amino-4-hydroxy-6-(D-erythro-1,2,3-trihydroxypropyl)-7,8-dihydropteridine glycolaldehyde-lyase (EC 4.1.2.25), encoded by SGR_RS20310.
- ATP + 6-hydroxymethyl dihydropterin <-> AMP + H+ + 2-Amino-4-hydroxy-6-hydroxymethyl-7-8-dihydropteridinediphosphate in the cytosol. ATP:2-amino-4-hydroxy-6-hydroxymethyl-7,8-dihydropteridine 6'-pyrophosphotransferase (EC 2.7.6.3), encoded by SGR_RS20305.

Genes: SGR_RS20320, SGR_RS20310, SGR_RS20295, SGR_RS20305, SGR_RS29630, SGR_RS25205, SGR_RS29920, SGR_RS28530, SGR_RS18425, SGR_RS29915, SGR_RS24555